Nucleotide Salvage Pathway in Homo sapiens
Subsystem of SNB_75_Zielinski_2017_core (PhysiCelldFBA/dfba_sbml_models), a genome-scale metabolic model of Homo sapiens. It holds 17 reactions and 14 genes.
The model file names no subsystems; reactions are grouped by the subsystem or pathway that their identifiers have in BiGG, VMH, KEGG or MetaCyc, so a group may be only a fragment of its pathway.

1. adenylate kinase, EC 2.7.4.3
   AMP + ATP <=> 2 ADP  (cytosol)
   Genes: AK1 or AK5 or AK5 or AK7

2. adentylate kinase (GTP), EC 2.7.4.10, 2.7.4.4
   AMP + GTP <=> ADP + GDP  (cytosol)
   Genes: AK5 or AK5

3. guanylate kinase (GMP:ATP), EC 2.7.4.8
   ATP + GMP <=> ADP + GDP  (cytosol)
   Genes: GUK1

4. nucleoside-diphosphate kinase (ATP:GDP), EC 2.7.4.6
   ATP + GDP <=> ADP + GTP  (cytosol)
   Genes: (NME1 and NME2) or (NME1 and NME2) or NME3 or NME7 or NME6 or NME7

5. nucleoside-diphosphate kinase (ATP:UDP), EC 2.7.4.6
   ATP + UDP <=> ADP + UTP  (cytosol)
   Genes: (NME1 and NME2) or (NME1 and NME2) or NME3 or NME6 or NME7 or NME7

6. nucleoside-diphosphate kinase (ATP:CDP), EC 2.7.4.6
   ATP + CDP <=> ADP + CTP  (cytosol)
   Genes: (NME1 and NME2) or (NME1 and NME2) or NME3 or NME6 or NME7 or NME7

7. ribonucleoside-diphosphate reductase (ADP), EC 1.17.4.1
   ADP + Reduced thioredoxin => dADP + H2O + Oxidized thioredoxin  (cytosol)
   Genes: RRM1 and RRM2

8. nucleoside-diphosphate kinase (ATP:dADP), EC 2.7.4.6
   ATP + dADP <=> ADP + dATP  (cytosol)
   Genes: (NME1 and NME2) or (NME1 and NME2) or NME3 or NME6 or NME7 or NME7

9. ribonucleoside-diphosphate reductase (GDP), EC 1.17.4.1
   GDP + Reduced thioredoxin => dGDP + H2O + Oxidized thioredoxin  (cytosol)
   Genes: RRM1 and RRM2

10. nucleoside-diphosphate kinase (ATP:dGDP), EC 2.7.4.6
   ATP + dGDP <=> ADP + dGTP  (cytosol)
   Genes: (NME1 and NME2) or (NME1 and NME2) or NME3 or NME6 or NME7 or NME7

11. ribonucleoside-diphosphate reductase (CDP), EC 1.17.4.1
   CDP + Reduced thioredoxin => dCDP + H2O + Oxidized thioredoxin  (cytosol)
   Genes: RRM1 and RRM2

12. nucleoside-diphosphate kinase (ATP:dCDP), EC 2.7.4.6
   ATP + dCDP <=> ADP + dCTP  (cytosol)
   Genes: (NME1 and NME2) or (NME1 and NME2) or NME3 or NME6 or NME7 or NME7

13. ribonucleoside-diphosphate reductase (UDP), EC 1.17.4.1
   Reduced thioredoxin + UDP => dUDP + H2O + Oxidized thioredoxin  (cytosol)
   Genes: RRM1 and RRM2

14. thymidylate synthase, EC 2.1.1.45
   dUMP + 5,10-Methylenetetrahydrofolate => 7,8-Dihydrofolate + dTMP  (cytosol)
   Genes: TYMS

15. dTMP kinase, EC 2.7.4.12, 2.7.4.13, 2.7.4.9
   ATP + dTMP <=> ADP + dTDP  (cytosol)
   Genes: DTYMK

16. nucleoside-diphosphate kinase (ATP:dTDP), EC 2.7.4.6
   ATP + dTDP <=> ADP + dTTP  (cytosol)
   Genes: (NME1 and NME2) or (NME1 and NME2) or NME3 or NME6 or NME7 or NME7

17. UMP kinase, EC 2.7.4.14, 2.7.4.22, 2.7.4.4
   ATP + UMP <=> ADP + UDP  (cytosol)
   Genes: CMPK1